AGORA2 Escherichia coli 2756500: Phenylalanine metabolism
Organism: Escherichia coli 2756500
35 reactions and 40 genes.

1. 3-hydroxycinnamate hydroxylase (3HCINNMH), EC 1.14.13.-
   3-hydroxycinnamic acid + H+ + NADH + O2 → 2,3-dihydroxicinnamic acid + H2O + NAD+  (cytosol)
   Genes: EC2756500_RS03175

2. 2,3-dihydroxycinnamate 1,2-dioxygenase (DHCINDO), EC 1.13.11.16
   2,3-dihydroxicinnamic acid + O2 → H+ + 2-hydroxy-6-ketononatrienedioate  (cytosol)
   Genes: EC2756500_RS03180

3. 2-hydroxy-6-ketononotrienedioate hydrolase (HKNTDH), EC 3.7.1.14
   H2O + 2-hydroxy-6-ketononatrienedioate → Fumarate + H+ + 2-Oxopent-4-enoate  (cytosol)
   Genes: EC2756500_RS03185

4. 2-oxopent-4-enoate hydratase (OP4ENH), EC 4.2.1.80
   H2O + 2-Oxopent-4-enoate → 4-Hydroxy-2-oxopentanoate  (cytosol)
   Genes: EC2756500_RS03190 or WP_000160724.1

5. 4-hydroxy-2-oxopentanoate aldolase (HOPNTAL), EC 4.1.3.39
   4-Hydroxy-2-oxopentanoate → Acetaldehyde + Pyruvate  (cytosol)
   Genes: (EC2756500_RS03200 or WP_001729414.1) or (EC2756500_RS03200 or WP_001729414.1)

6. 3-(3-hydroxy-phenyl)propionate hydroxylase (3HPPPNH), EC 1.14.13.-
   3-(3-hydroxy-phenyl)propionate + H+ + NADH + O2 → 3-(2,3-Dihydroxyphenyl)propanoate + H2O + NAD+  (cytosol)
   Genes: EC2756500_RS03175

7. 2,3-dihydroxypheylpropionate 1,2-dioxygenase (HPPPNDO), EC 1.13.11.16
   3-(2,3-Dihydroxyphenyl)propanoate + O2 → H+ + 2-Hydroxy-6-oxonona-2,4-diene-1,9-dioate  (cytosol)
   Genes: EC2756500_RS03180

8. 2-hydroxy-6-ketonona-2,4-dienedioic acid hydrolase (HKNDDH), EC 3.7.1.-
   H2O + 2-Hydroxy-6-oxonona-2,4-diene-1,9-dioate → H+ + 2-Oxopent-4-enoate + Succinate  (cytosol)
   Genes: EC2756500_RS03185

9. Cinnamate dioxygenase (CINNDO), EC 1.14.12.19, 1.14.12.-
   trans-Cinnamate + H+ + NADH + O2 → cis-3-(3-carboxyethenyl)-3,5-cyclohexadiene-1,2-diol + NAD+  (cytosol)
   Genes: EC2756500_RS15400 or EC2756500_RS15405

10. 2,3-dihydroxycinnamate dehydrogenase (DHCIND), EC 1.3.1.87
   cis-3-(3-carboxyethenyl)-3,5-cyclohexadiene-1,2-diol + NAD+ → 2,3-dihydroxicinnamic acid + H+ + NADH  (cytosol)
   Genes: EC2756500_RS15415

11. 3-deoxy-D-arabino-heptulosonate 7-phosphate synthetase (DDPA), EC 4.1.2.15
   D-Erythrose 4-phosphate + H2O + Phosphoenolpyruvate → 2-Dehydro-3-deoxy-D-arabino-heptonate 7-phosphate + phosphate  (cytosol)
   Genes: (EC2756500_RS10370 or EC2756500_RS05230 or EC2756500_RS15810) and unknown genes

12. 3-dehydroquinate synthase (DHQS), EC 4.2.3.4
   2-Dehydro-3-deoxy-D-arabino-heptonate 7-phosphate → 3-Dehydroquinate + phosphate  (cytosol)
   Genes: EC2756500_RS20905 or WP_000439850.1

13. 3-dehydroquinate dehydratase, irreversible (DHQTi), EC 4.2.1.10
   3-Dehydroquinate → 3-Dehydroshikimate + H2O  (cytosol)
   Genes: EC2756500_RS10305

14. shikimate dehydrogenase (SHK3Dr), EC 1.1.1.25
   3-Dehydroshikimate + H+ + NADPH ⇌ NADP+ + Shikimate  (cytosol)
   Genes: EC2756500_RS20415 or EC2756500_RS10300 or WP_000451211.1 or WP_000383460.1

15. shikimate:NAD+ 3-oxidoreductase (SHK3OR)
   NAD+ + Shikimate ⇌ 3-Dehydroshikimate + H+ + NADH  (cytosol)
   Genes: WP_000383460.1

16. shikimate kinase (SHKK), EC 2.7.1.71
   ATP + Shikimate → ADP + H+ + Shikimate 5-phosphate  (cytosol)
   Genes: 1116012.3.4084_1.peg

17. 3-phosphoshikimate 1-carboxyvinyltransferase (PSCVT), EC 2.5.1.19
   Phosphoenolpyruvate + Shikimate 5-phosphate ⇌ 5-O-(1-Carboxyvinyl)-3-phosphoshikimate + phosphate  (cytosol)
   Genes: 1116012.3.1227.peg

18. chorismate synthase (CHORS), EC 4.2.3.5
   5-O-(1-Carboxyvinyl)-3-phosphoshikimate → chorismate + phosphate  (cytosol)
   Genes: 1116012.3.2770_9.peg

19. chorismate mutase (CHORM), EC 5.4.99.5
   chorismate → Prephenate  (cytosol)
   Genes: 1116012.3.3087_10_13.peg or 1116012.3.3088_10_23.peg or 1116012.3.741_10.peg

20. L-arogenate aminotransferase (LAGAT)
   L-Arogenate + 2-Oxoglutarate ⇌ L-glutamate + Prephenate  (cytosol)
   Genes: WP_001715682.1 or EC2756500_RS19315

21. 3,4-Dihydroxy-L-phenylalanine:2-oxoglutarate aminotransferase (DHPHEOGAT)
   2 L-dopa + 2 2-Oxoglutarate ⇌ 2 3-(4-hydroxyphenyl)pyruvate + 2 L-glutamate + O2  (cytosol)
   Genes: WP_000057127.1

22. Phenylalanine Transaminase (PHETA1), EC 2.6.1.1, 2.6.1.42, 2.6.1.5, 2.6.1.57, 2.6.1.58, 2.6.1.9
   2-Oxoglutarate + L-phenylalanine ⇌ L-glutamate + keto-phenylpyruvate  (cytosol)
   Genes: 1116012.3.2401_20.peg or 1116012.3.2763_21.peg or 1116012.3.4791_16.peg or 1116012.3.5125_21.peg

23. Phenylpyruvate:Oxygen Oxidoreductase (Hydroxylating, Decarboxylating) (PPOR), EC 1.13.11.27
   O2 + keto-phenylpyruvate → 2-Hydroxyphenylacetate + CO2  (cytosol)
   Genes: EC2756500_RS25415 or EC2756500_RS25415

24. L-arogenate:2-oxoglutarate aminotransferase (LARGNAT), EC 2.6.1.57
   L-Arogenate + Oxaloacetate ⇌ L-aspartate + Prephenate  (cytosol)
   Genes: 1116012.3.2401_20.peg or 1116012.3.2763_21.peg or 1116012.3.4791_16.peg or 1116012.3.5125_21.peg

25. prephenate dehydratase (PPNDH), EC 4.2.1.51
   H+ + Prephenate → CO2 + H2O + keto-phenylpyruvate  (cytosol)
   Genes: 1116012.3.3087_10_13.peg

26. L-quinate:NADP+ 3-oxidoreductase (QUI3OR)
   NADP+ + Quinate ⇌ 3-Dehydroquinate + H+ + NADPH  (cytosol)
   Genes: WP_000383460.1

27. Quinate:NAD+ 5-oxidoreductase (QUI5OR)
   NAD+ + Quinate ⇌ 3-Dehydroquinate + H+ + NADH  (cytosol)
   Genes: WP_000383460.1

28. Melilotate 3-monooxygenase (MELTOX), EC 1.14.13.4
   H+ + Melilotate + NADH + O2 → 3-(2,3-Dihydroxyphenyl)propanoate + H2O + NAD+  (cytosol)
   Genes: EC2756500_RS03175

29. L-Phenylalanine Carboxy-Lyase (PHYCBOXL), EC 4.1.1.28, 4.1.1.53
   H+ + L-phenylalanine → CO2 + 2-phenylethanamine  (cytosol)
   Genes: EC2756500_RS24015 or WP_001005579.1

30. Phenylpropanoate Dioxygenase (PPPNDO), EC 1.14.12.19
   H+ + NADH + O2 + Phenylpropanoate → cis-3-(3-carboxyethyl)-3,5-cyclohexadiene-1,2-diol + NAD+  (cytosol)
   Genes: EC2756500_RS15400 or EC2756500_RS15405 or (EC2756500_RS15410 and EC2756500_RS15420)

31. 2,3-dihydroxyphenylpropionate dehydrogenase (DHPPD), EC 1.3.1.87
   cis-3-(3-carboxyethyl)-3,5-cyclohexadiene-1,2-diol + NAD+ → 3-(2,3-Dihydroxyphenyl)propanoate + H+ + NADH  (cytosol)
   Genes: EC2756500_RS15415

32. Phenylacetaldehyde:NAD+ Oxidoreductase Phenylalanine Metabolism Styrene Degradation (r0545), EC 1.2.1.5
   H2O + NAD+ + phenylacetaldehyde → 2 H+ + NADH + phenylacetate  (cytosol)
   Genes: EC2756500_RS08875

33. Phenylacetate Coenzyme A Ligase (PACCOAL), EC 6.2.1.30
   ATP + CoA + phenylacetate → AMP + phenylacetyl-CoA(4-) + Diphosphate  (cytosol)
   Genes: EC2756500_RS08940

34. predicted multicomponent oxygenase/reductase subunit for phenylacetic acid degradation (PHACOAO), EC 1.14.13.149
   H2O + O2 + phenylacetyl-CoA(4-) → cis-dihydrodiol derivative of phenylacetyl-CoA  (cytosol)

35. Beta-ketoadipyl-CoA thiolase (KACOAT2), EC 2.3.1.16
   CoA + cis-dihydrodiol derivative of phenylacetyl-CoA + H2O → Acetyl-CoA + 3-hydroxyadipyl-CoA  (cytosol)